B_producta (DriesClose/Validation-PaRMMoSaHN): starch degradation III
Organism: an organism or community that the file does not name
9 reactions and 7 genes.

1. D-Ribose 1,5-phosphomutase, EC 5.4.2.7, 2.7.5.6
   Ribose 1-phosphate ⇌ ribose-5-phosphate  (cytosol)
   Genes: OCPOBL_01115 or OCPOBL_10225 or OCPOBL_11070 or OCPOBL_15870 or OCPOBL_27565

2. alpha-D-Hexose 1-phosphate 1,6-phosphomutase, EC 5.4.2.2, 2.7.5.1
   alpha-D-Hexose 1-phosphate ⇌ alpha-D-Hexose 6-phosphate  (cytosol)
   Genes: OCPOBL_10225 or OCPOBL_27565

3. 1,4-alpha-D-Glucan:orthophosphate alpha-D-glucosyltransferase, EC 2.4.1.1
   Phosphate + Starch → Glucose-1-phosphate + Amylose  (cytosol)
   Genes: OCPOBL_18575

4. alpha-D-Glucose 1-phosphate 1,6-phosphomutase, EC 5.4.2.2, 2.7.5.1
   Glucose-1-phosphate ⇌ D-glucose-6-phosphate  (cytosol)
   Genes: OCPOBL_10225 or OCPOBL_27565

5. glycogen phosphorylase, EC 2.4.1.1
   Phosphate + branching glycogen ⇌ Glucose-1-phosphate + glycogen(n-1)branch  (cytosol)
   Genes: OCPOBL_18575

6. alpha-D-glucose 1,6-phosphomutase, EC 5.4.2.2, 2.7.5.1
   Glucose-1-phosphate ⇌ beta-D-Glucose 6-phosphate  (cytosol)
   Genes: OCPOBL_10225 or OCPOBL_27565

7. Cyclomaltodextrin dextrin-hydrolase (decyclizing), EC 3.2.1.54, 3.2.1.12, 3.2.1.13
   H2O + Cyclomaltodextrin ⇌ Maltodextrin  (cytosol)
   Genes: OCPOBL_27615

8. D-Ribose 1,5-phosphomutase, EC 5.4.2.7, 2.7.5.6
   Ribose 1-phosphate ⇌ alpha-D-Ribose 5-phosphate  (cytosol)
   Genes: OCPOBL_01115 or OCPOBL_10225 or OCPOBL_11070 or OCPOBL_15870 or OCPOBL_27565

9. R06185, EC 2.4.1.1
   Phosphate + Dextrin → Glucose-1-phosphate + Amylose  (cytosol)
   Genes: OCPOBL_18575